One subsystem of Lactobacillus plantarum strain FlyG9.2.5 (Tjmoutinho/Lactobacillus), a genome-scale metabolic model of Lactiplantibacillus plantarum: 7 reactions and 8 genes.
The model file names no subsystems; reactions are grouped by the subsystem or pathway that their identifiers have in BiGG, VMH, KEGG or MetaCyc, so a group may be only a fragment of its pathway.

1. L-Tyrosine:2-oxoglutarate aminotransferase, EC 2.6.1.1, 2.6.1.5, 2.6.1.57
   2-Oxoglutarate + L-Tyrosine <-> L-Glutamate + p-hydroxyphenylpyruvate  (cytosol)
   Genes: (1590_._611_._peg_._1367 or 1590_._611_._peg_._2736 or 1590_._611_._peg_._2737 or 1590_._611_._peg_._2896 or 1590_._611_._peg_._659 or 1590_._611_._peg_._661 or 1590_._611_._peg_._93) or 1590_._611_._peg_._2117

2. rxn03397_c, EC 2.1.1.201
   S-Adenosyl-L-methionine + 2-Octaprenyl-6-methoxy-1,4-benzoquinone -> S-Adenosyl-homocysteine + H+ + 2-Octaprenyl-3-methyl-6-methoxy-1,4-benzoquinone  (cytosol)

3. 2-Octaprenyl-3-methyl-6-methoxy-1,4-benzoquinone ,NADPH2:oxygen oxidoreductase, EC 1.14.13.-
   NADPH + O2 + H+ + 2-Octaprenyl-3-methyl-6-methoxy-1,4-benzoquinone -> H2O + NADP + 2-Octaprenyl-3-methyl-5-hydroxy-6-methoxy-1,4-benzoquinone  (cytosol)

4. 3-demethylubiquinone-9 3-o-methyltransferase, EC 2.1.1.64
   S-Adenosyl-L-methionine + 2-Octaprenyl-3-methyl-5-hydroxy-6-methoxy-1,4-benzoquinone -> S-Adenosyl-homocysteine + H+ + Ubiquinone-8  (cytosol)

5. S-adenosyl-L-methionine:3-(all-trans-octaprenyl)benzene-1,2-diol 2-O-methyltransferase, EC 2.1.1.222
   S-Adenosyl-L-methionine + 2-Octaprenyl-6-hydroxyphenol -> S-Adenosyl-homocysteine + H+ + 2-Octaprenyl-6-methoxyphenol  (cytosol)

6. all-trans-octaprenyl-diphosphate:4-hydroxybenzoate 3-octaprenyltransferase, EC 2.5.1.-, 2.5.1.39
   4-Hydroxybenzoate + Farnesylfarnesylgeraniol -> PPi + H+ + 3-Octaprenyl-4-hydroxybenzoate  (cytosol)

7. 3-octaprenyl-4-hydroxybenzoate carboxy-lyase, EC 4.1.1.-
   H+ + 3-Octaprenyl-4-hydroxybenzoate -> CO2 + 2-Octaprenylphenol  (cytosol)

Subsystem: Ubiquinone and other terpenoid-quinone biosynthesis